One subsystem of Ralstonia solanacearum GMI1000 iRP1476 (SysBioInra/RBApy), a genome-scale metabolic model of Ralstonia pseudosolanacearum GMI1000: 5 reactions and 5 genes.

1. Inosine_exchange
   Inosine [extracellular] ⇌ Inosine [boundary]
   Genes: e0182

2. Xanthine_exchange
   Xanthine [extracellular] ⇌ Xanthine [boundary]
   Genes: e0441

3. Xanthosine_exchange
   Xanthosine [extracellular] ⇌ Xanthosine [boundary]
   Genes: e0454

4. Urea_exchange
   Urea [extracellular] ⇌ Urea [boundary]
   Genes: e0438

5. Guanosine_exchange
   Guanosine [extracellular] ⇌ Guanosine [boundary]
   Genes: e0155

Genes: e0182, e0441, e0454, e0438, e0155

Subsystem: Exchange nitrogen substrate